Cardiolipin Biosynthesis CL(a-13:0/i-24:0/i-12:0/a-25:0)[rac] (SMP0536577)

Organism: Mus musculus
Category: Metabolite Pathway / Metabolic

Summary
Cardiolipin (CL) is an important component of the inner mitochondrial membrane where it constitutes about 20% of the total lipid composition. It is essential for the optimal function of numerous enzymes that are involved in mitochondrial energy metabolism (Wikipedia). Cardiolipin biosynthesis occurs mainly in the mitochondria, but there also exists an alternative synthesis route for CDP-diacylglycerol that takes place in the endoplasmic reticulum. This second route may supplement this pathway. All membrane-localized enzymes are coloured dark green in the image. First, dihydroxyacetone phosphate (or glycerone phosphate) from glycolysis is used by the cytosolic enzyme glycerol-3-phosphate dehydrogenase [NAD(+)] to synthesize sn-glycerol 3-phosphate. Second, the mitochondrial outer membrane enzyme glycerol-3-phosphate acyltransferase esterifies an acyl-group to the sn-1 position of sn-glycerol 3-phosphate to form 1-acyl-sn-glycerol 3-phosphate (lysophosphatidic acid or LPA). Third, the enzyme 1-acyl-sn-glycerol-3-phosphate acyltransferase converts LPA into phosphatidic acid (PA or 1,2-diacyl-sn-glycerol 3-phosphate) by esterifying an acyl-group to the sn-2 position of the glycerol backbone. PA is then transferred to the inner mitochondrial membrane to continue cardiolipin synthesis. Fourth, magnesium-dependent phosphatidate cytidylyltransferase catalyzes the conversion of PA into CDP-diacylglycerol. Fifth, CDP-diacylglycerol--glycerol-3-phosphate 3-phosphatidyltransferase synthesizes phosphatidylglycerophosphate (PGP). Sixth, phosphatidylglycerophosphatase and protein-tyrosine phosphatase dephosphorylates PGP to form phosphatidylglycerol (PG). Last, cardiolipin synthase catalyzes the synthesis of cardiolipin by transferring a phosphatidyl group from a second CDP-diacylglycerol to PG. It requires a divalent metal cation cofactor.

Reactions among these elements
1. Dihydroxyacetone phosphate + NADH => Glycerol 3-phosphate + NAD; catalysed by Glycerol-3-phosphate dehydrogenase [NAD(+)], cytoplasmic (Gpd1)
2. Anteisotridecanoyl-CoA + Glycerol 3-phosphate => Coenzyme A + LysoPA(a-13:0/0:0); catalysed by Glycerol-3-phosphate acyltransferase
3. LysoPA(a-13:0/0:0) + Isotetracosanoyl-CoA => PA(a-13:0/i-24:0) + Coenzyme A; catalysed by 1-Acyl-sn-glycerol-3-phosphate acyltransferase epsilon
4. Cytidine triphosphate + PA(a-13:0/i-24:0) => Pyrophosphate + CDP-DG(a-13:0/i-24:0); catalysed by Phosphatidate cytidylyltransferase 2
5. CDP-DG(a-13:0/i-24:0) + Glycerol 3-phosphate => PGP(a-13:0/i-24:0) + Cytidine monophosphate; catalysed by CDP-diacylglycerol--glycerol-3-phosphate 3-phosphatidyltransferase, mitochondrial

Proteins
Glycerol-3-phosphate dehydrogenase [NAD(+)], cytoplasmic (Gpd1, P13707); Glycerol-3-phosphate dehydrogenase [NAD(+)], cytoplasmic (Gpd1, Q5DTS5); 1-Acyl-sn-glycerol-3-phosphate acyltransferase epsilon (Agpat5, Q9D1E8); 1-acyl-sn-glycerol-3-phosphate acyltransferase epsilon (Agpat5, Q8CGN6); Phosphatidate cytidylyltransferase 2 (Cds2, Q99L43); Phosphatidate cytidylyltransferase 2 (Cds2, Q6NSU1); CDP-diacylglycerol--glycerol-3-phosphate 3-phosphatidyltransferase, mitochondrial (Pgs1, Q8BHF7); CDP-diacylglycerol--glycerol-3-phosphate 3-phosphatidyltransferase, mitochondrial (Pgs1, Q8R4R7); Phosphatidylglycerophosphatase and protein-tyrosine phosphatase 1 (Ptpmt1, Q66GT5); Phosphatidylglycerophosphatase and protein-tyrosine phosphatase 1 (Ptpmt1, Q9D622); Glycerol-3-phosphate acyltransferase; Cardiolipin synthase

Genes in the diagram
Gpam, Crls1

Metabolites
Anteisotridecanoyl-CoA; CDP-DG(a-13:0/i-24:0); CDP-DG(i-12:0/a-25:0); Coenzyme A; Cytidine monophosphate; Cytidine triphosphate; Dihydroxyacetone phosphate; Glycerol 3-phosphate; Hydrogen Ion; Isotetracosanoyl-CoA; LysoPA(a-13:0/0:0); NAD; NADH; PA(a-13:0/i-24:0); PG(16:0/16:0); PGP(a-13:0/i-24:0); Phosphate; Pyrophosphate; Water

References
PMID 3027100, PMID 3755721, PMID 3015943, PMID 1721057, PMID 16682971, PMID 16141072